AGORA2 Yersinia enterocolitica subsp palearctica YE 149: Glycerophospholipid metabolism (part 1 of 2)
Organism: Yersinia enterocolitica subsp palearctica YE 149
207 reactions and 72 genes.

reaction | equation | compartment | EC | gene rule | PMID
AGPAT: Acetyl-CoA:1-alkyl-sn-glycero-3-phosphate 2-O-acetyltransferase | 1-alkyl-sn-glycerol 3-phosphate(1-) + Acetyl-CoA + proton <=> 2-Acetyl-1-alkyl-sn-glycero-3-phosphate + Coenzyme A | cytosol | - | YE149_RS14860 or WP_005161241.1 | -
AIHPDCOATA: 14-methyl-hexa-decanoyl-ACP[acyl-carrier-protein] transferase | 14-methyl-hexa-decanoyl-ACP + Coenzyme A <=> acyl carrier protein + fa12coa,Anteiso-C17:0 CoA Anteisoheptadecanoyl-CoA | cytosol | 2.3.1.180 | YE149_RS17990 or WP_013650045.1 | -
2MBCOATA: 2-methylbutanoyl-CoA[acyl-carrier-protein] transferase | 2-methylbutanoyl-CoA(4-) + acyl carrier protein <=> 2-methylbutanoyl-ACP,2-methylbutyryl-ACP + Coenzyme A | cytosol | 2.3.1.180 | WP_013650045.1 or YE149_RS17990 | -
AIPDCOATA: 12-methyl-tetra-decanoyl-ACP[acyl-carrier-protein] transferase | 12-methyl-tetra-decanoyl-ACP + Coenzyme A <=> acyl carrier protein + fa4coa,Anteiso-C15:0 CoA Anteisopentadecanoyl-CoA | cytosol | 2.3.1.180 | WP_013650045.1 or YE149_RS17990 | -
IBCOATA: 2-methylpropionyl-CoA[acyl-carrier-protein] transferase | acyl carrier protein + isobutyryl-CoA(4-) <=> 2-methylpropionyl-ACP,isobutyryl-ACP + Coenzyme A | cytosol | 2.3.1.180 | WP_013650045.1 or YE149_RS17990 | -
IHDCOATA: 14-methyl-pentadecanoyl-ACP[acyl-carrier-protein] transferase | 14-methyl-pentadecanoyl-ACP + Coenzyme A <=> acyl carrier protein + fa6coa,Iso-C16:0 CoA Isohexadecanoyl-CoA | cytosol | 2.3.1.180 | YE149_RS17990 or WP_013650045.1 | -
IHPDCOATA: 15-methyl-hexa-decanoyl-ACP[acyl-carrier-protein] transferase | 15-methyl-hexa-decanoyl-ACP + Coenzyme A <=> acyl carrier protein + fa11coa, Iso-C17:0 CoA Isoheptadecanoyl-CoA | cytosol | 2.3.1.180 | WP_013650045.1 or YE149_RS17990 | -
IPDCOATA: 13-methyl-tetra-decanoyl-ACP[acyl-carrier-protein] transferase | 13-methyl-tetra-decanoyl-ACP + Coenzyme A <=> acyl carrier protein + fa3coa,Iso-C15:0 CoA Isopentadecanoyl-CoA | cytosol | 2.3.1.180 | YE149_RS17990 or WP_013650045.1 | -
ITDCOATA: 12-methyl-tridecanoyl-ACP[acyl-carrier-protein] transferase | 12-methyl-tridecanoyl-ACP + Coenzyme A <=> acyl carrier protein + fa1coa,Iso-C14:0 CoA Isotetradecanoyl-CoA | cytosol | 2.3.1.180 | YE149_RS17990 or WP_013650045.1 | -
IVCOATA: 3-methylbutanoyl-CoA[acyl-carrier-protein] transferase | acyl carrier protein + Isovaleryl-CoA <=> 3-methylbutanoyl-ACP,isovaleryl-ACP + Coenzyme A | cytosol | 2.3.1.180 | WP_013650045.1 or YE149_RS17990 | -
PMTCOATA: hexadecanoyl-ACP[acyl-carrier-protein] transferase | Coenzyme A + Palmitoyl-ACP (n-C16:0ACP) <=> acyl carrier protein + Palmitoyl-CoA (n-C16:0CoA) | cytosol | 2.3.1.180 | WP_013650045.1 or YE149_RS17990 | -
STCOATA: stearyl-ACP[acyl-carrier-protein] transferase | Coenzyme A + Octadecanoyl-ACP (n-C18:0ACP) <=> acyl carrier protein + Stearoyl-CoA (n-C18:0CoA) | cytosol | 2.3.1.180 | WP_013650045.1 or YE149_RS17990 | -
TDCOATA: tetradecanoyl-ACP[acyl-carrier-protein] transferase | Coenzyme A + Myristoyl-ACP (n-C14:0ACP) <=> acyl carrier protein + Tetradecanoyl-CoA (n-C14:0CoA) | cytosol | 2.3.1.180 | YE149_RS17990 or WP_013650045.1 | -
ACOAAGPAT140: myristoyl-1-acylglycerol-3-phosphate O-acyltransferase | 1-tetradecanoyl-sn-glycerol 3-phosphate + Tetradecanoyl-CoA (n-C14:0CoA) => Coenzyme A + 1,2-ditetradecanoyl-sn-glycerol 3-phosphate | cytosol | 2.3.1.51 | YE149_RS09150 or WP_005160762.1 | -
DASYN140: CDP-diacylglycerol synthetase (n-C14:0) | CTP + proton + 1,2-ditetradecanoyl-sn-glycerol 3-phosphate => CDP-1,2-ditetradecanoylglycerol + Diphosphate | cytosol | 2.7.7.41 | WP_005164047.1 or YE149_RS01570 | -
CDAPPA140: CDP-Diacylglycerol pyrophostatase (n-C14:0) | CDP-1,2-ditetradecanoylglycerol + Water => CMP + 2 proton + 1,2-ditetradecanoyl-sn-glycerol 3-phosphate | cytosol | 3.6.1.26 | YE149_RS06210 | -
PGSA140: Phosphatidylglycerol synthase (n-C14:0) | CDP-1,2-ditetradecanoylglycerol + Glycerol 3-phosphate => CMP + proton + Phosphatidylglycerophosphate (ditetradecanoyl, n-C14:0) | cytosol | 2.7.8.5 | YE149_RS14365 or WP_005160174.1 | -
PGPP140: phosphatidylglycerol phosphate phosphatase (n-C14:0) | Water + Phosphatidylglycerophosphate (ditetradecanoyl, n-C14:0) => Phosphatidylglycerol (ditetradecanoyl, n-C14:0) + hydrogenphosphate | cytosol | 3.1.3.27 | (YE149_RS11030 or WP_005166509.1) or (WP_005165842.1 or YE149_RS15590) | -
CLPNS140: myristoyl-cardiolipin synthase | 2 Phosphatidylglycerol (ditetradecanoyl, n-C14:0) <=> cardiolipin (tetratetradecanoyl, n-C14:0) + Glycerol | cytosol | 2.7.8.- | YE149_RS15430 | -
CLPNS160: palmitoyl-cardiolipin synthase | 2 Phosphatidylglycerol (dihexadecanoyl, n-C16:0) <=> cardiolipin (tetrahexadecanoyl, n-C16:0) + Glycerol | cytosol | 2.7.8.- | YE149_RS15430 | -
CLPNS180: stearoyl-cardiolipin synthase | 2 Phosphatidylglycerol (dioctadecanoyl, n-C18:0) <=> cardiolipin (tetraoctadecanoyl, n-C18:0) + Glycerol | cytosol | 2.7.8.- | YE149_RS15430 | -
CLPNSAI15: anteisopentadecanoyl-cardiolipin synthase | 2 Phosphatidylglycerol (12-methyl-tetradecanoyl, anteiso-C15) <=> cardiolipin (12-methyl-tetradecanoyl, anteiso-C15) + Glycerol | cytosol | 2.7.8.- | YE149_RS15430 | -
CLPNSAI17: anteisoheptadecanoyl-cardiolipin synthase | 2 Phosphatidylglycerol (14-methyl-hexadecanoyl, anteiso-C17) <=> cardiolipin (14-methyl-hexadecanoyl, anteiso-C17) + Glycerol | cytosol | 2.7.8.- | YE149_RS15430 | -
CLPNSI14: isotetradecanoyl-cardiolipin synthase | 2 Phosphatidylglycerol (12-methyltridecanoyl, iso-C14) <=> cardiolipin (12-methyl-tridecanoyl, iso-C14) + Glycerol | cytosol | 2.7.8.- | YE149_RS15430 | -
CLPNSI15: isopentadecanoyl-cardiolipin synthase | 2 Phosphatidylglycerol (13-methyltetradecanoyl, iso-C15) <=> cardiolipin (13-methyl-tetradecanoyl, iso-C15) + Glycerol | cytosol | 2.7.8.- | YE149_RS15430 | -
CLPNSI16: isohexadecanoyl-cardiolipin synthase | 2 Phosphatidylglycerol (14-methylpentadecanoyl, iso-C16) <=> cardiolipin (14-methyl-pentadecanoyl, iso-C16) + Glycerol | cytosol | 2.7.8.- | YE149_RS15430 | -
CLPNSI17: isoheptadecanoyl-cardiolipin synthase | 2 Phosphatidylglycerol (15-methyl-hexadecanoyl, iso-C17) <=> cardiolipin (15-methyl-hexadecanoyl, iso-C17) + Glycerol | cytosol | 2.7.8.- | YE149_RS15430 | -
GLYCDx: Glycerol dehydrogenase | Glycerol + Nicotinamide adenine dinucleotide => glycerone + proton + Nicotinamide adenine dinucleotide - reduced | cytosol | 1.1.1.6 | (YE149_RS03150 or WP_005159135.1 or YE149_RS13025) or (YE149_RS03150 or YE149_RS13025 or WP_005159135.1) | -
GLYK: Glycerol Kinase | ATP + Glycerol => ADP + Glycerol 3-phosphate + proton | cytosol | 2.7.1.30 | WP_005163879.1 or YE149_RS07625 | -
G3PAT120: glycerol-3-phosphate acyltransferase (C12:0) | Dodecanoyl-ACP (n-C12:0ACP) + Glycerol 3-phosphate => 1-acyl-sn-glycerol 3-phosphate(2-) + acyl carrier protein | cytosol | 2.3.1.15 | (YE149_RS07940 or WP_005160822.1) or (YE149_RS09030 and YE149_RS18000) | -
AGPAT120: 1-tetradecanoyl-sn-glycerol 3-phosphate O-acyltransferase (n-C12:0) | 1-acyl-sn-glycerol 3-phosphate(2-) + Dodecanoyl-ACP (n-C12:0ACP) => acyl carrier protein + 1,2-didodecanoyl-sn-glycerol 3-phosphate | cytosol | 2.3.1.51 | WP_005160762.1 or YE149_RS09150 | -
DASYN120: CDP-diacylglycerol synthetase (n-C12:0) | CTP + proton + 1,2-didodecanoyl-sn-glycerol 3-phosphate => CDP-1,2-didodecanoylglycerol + Diphosphate | cytosol | 2.7.7.41 | YE149_RS01570 or WP_005164047.1 | -
CDAPPA120: CDP-Diacylglycerol pyrophostatase (n-C12:0) | CDP-1,2-didodecanoylglycerol + Water => CMP + 2 proton + 1,2-didodecanoyl-sn-glycerol 3-phosphate | cytosol | 3.6.1.26 | YE149_RS06210 | -
PGSA120: Phosphatidylglycerol synthase (n-C12:0) | CDP-1,2-didodecanoylglycerol + Glycerol 3-phosphate => CMP + proton + Phosphatidylglycerophosphate (didodecanoyl, n-C12:0) | cytosol | 2.7.8.5 | YE149_RS14365 or WP_005160174.1 | -
PGPP120: phosphatidylglycerol phosphate phosphatase (n-C14:0) | Water + Phosphatidylglycerophosphate (didodecanoyl, n-C12:0) => Phosphatidylglycerol (didodecanoyl, n-C12:0) + hydrogenphosphate | cytosol | 3.1.3.27 | (WP_005166509.1 or YE149_RS11030) or (YE149_RS15590 or WP_005165842.1) | -
PSSA120: Phosphatidylserine syntase (n-C12:0) | CDP-1,2-didodecanoylglycerol + L-serine => CMP + proton + phosphatidylserine (didodecanoyl, n-C12:0) | cytosol | 2.7.8.8 | YE149_RS10500 | -
PSD120: Phosphatidylserine decarboxylase (n-C12:0) | proton + phosphatidylserine (didodecanoyl, n-C12:0) => Carbon dioxide + phosphatidylethanolamine (didodecanoyl, n-C12:0) | cytosol | 4.1.1.65 | YE149_RS03945 or WP_005156446.1 | -
LPLIPAL1A120: Lysophospholipase L1 (2-acylglycerophosphotidate, n-C12:0) | 1-acyl-sn-glycerol 3-phosphate(2-) + Water => laurate + Glycerol 3-phosphate + proton | cytosol | 3.1.1.5 | YE149_RS04910 or WP_005166224.1 | -
G3PAT140: glycerol-3-phosphate acyltransferase (C14:0) | Glycerol 3-phosphate + Myristoyl-ACP (n-C14:0ACP) => 1-tetradecanoyl-sn-glycerol 3-phosphate + acyl carrier protein | cytosol | 2.3.1.15 | (WP_005160822.1 or YE149_RS07940) or (YE149_RS18000 and YE149_RS09030) | -
AGPAT140: 1-tetradecanoyl-sn-glycerol 3-phosphate O-acyltransferase (n-C14:0) | 1-tetradecanoyl-sn-glycerol 3-phosphate + Myristoyl-ACP (n-C14:0ACP) => acyl carrier protein + 1,2-ditetradecanoyl-sn-glycerol 3-phosphate | cytosol | 2.3.1.51 | WP_005160762.1 or YE149_RS09150 | -
LPLIPAL1A140: Lysophospholipase L1 (2-acylglycerophosphotidate, n-C14:0) | 1-tetradecanoyl-sn-glycerol 3-phosphate + Water => Glycerol 3-phosphate + proton + tetradecanoate (n-C14:0) | cytosol | 3.1.1.5 | WP_005166224.1 or YE149_RS04910 | -
G3PAT141: glycerol-3-phosphate acyltransferase (C14:1) | Glycerol 3-phosphate + cis-tetradec-7-enoyl-[acyl-carrier protein] (n-C14:1) => 1-tetradec-7-enoyl-sn-glycerol 3-phosphate + acyl carrier protein | cytosol | 2.3.1.15 | (YE149_RS07940 or WP_005160822.1) or (YE149_RS09030 and YE149_RS18000) | -
AGPAT141: 1-tetradec-7-enoyl-sn-glycerol 3-phosphate O-acyltransferase (n-C14:1) | 1-tetradec-7-enoyl-sn-glycerol 3-phosphate + cis-tetradec-7-enoyl-[acyl-carrier protein] (n-C14:1) => acyl carrier protein + 1,2-ditetradec-7-enoyl-sn-glycerol 3-phosphate | cytosol | 2.3.1.51 | YE149_RS09150 or WP_005160762.1 | -
DASYN141: CDP-diacylglycerol synthetase (n-C14:1) | CTP + proton + 1,2-ditetradec-7-enoyl-sn-glycerol 3-phosphate => CDP-1,2-ditetradec-7-enoylglycerol + Diphosphate | cytosol | 2.7.7.41 | WP_005164047.1 or YE149_RS01570 | -
CDAPPA141: CDP-Diacylglycerol pyrophostatase (n-C14:1) | CDP-1,2-ditetradec-7-enoylglycerol + Water => CMP + 2 proton + 1,2-ditetradec-7-enoyl-sn-glycerol 3-phosphate | cytosol | 3.6.1.26 | YE149_RS06210 | -
PGSA141: Phosphatidylglycerol synthase (n-C14:1) | CDP-1,2-ditetradec-7-enoylglycerol + Glycerol 3-phosphate => CMP + proton + Phosphatidylglycerophosphate (ditetradec-7-enoyl, n-C14:1) | cytosol | 2.7.8.5 | WP_005160174.1 or YE149_RS14365 | -
PGPP141: phosphatidylglycerol phosphate phosphatase (n-C14:1) | Water + Phosphatidylglycerophosphate (ditetradec-7-enoyl, n-C14:1) => Phosphatidylglycerol (ditetradec-7-enoyl, n-C14:1) + hydrogenphosphate | cytosol | 3.1.3.27 | (YE149_RS11030 or WP_005166509.1) or (WP_005165842.1 or YE149_RS15590) | -
PSSA141: Phosphatidylserine syntase (n-C14:1) | CDP-1,2-ditetradec-7-enoylglycerol + L-serine => CMP + proton + phosphatidylserine (ditetradec-7-enoyl, n-C14:1) | cytosol | 2.7.8.8 | YE149_RS10500 | -
PSD141: Phosphatidylserine decarboxylase (n-C14:1) | proton + phosphatidylserine (ditetradec-7-enoyl, n-C14:1) => Carbon dioxide + phosphatidylethanolamine (ditetradec-7-enoyl, n-C14:1) | cytosol | 4.1.1.65 | WP_005156446.1 or YE149_RS03945 | -
LPLIPAL1A141: Lysophospholipase L1 (2-acylglycerophosphotidate, n-C14:1) | 1-tetradec-7-enoyl-sn-glycerol 3-phosphate + Water => Glycerol 3-phosphate + proton + tetradecenoate (n-C14:1) | cytosol | 3.1.1.5 | YE149_RS04910 or WP_005166224.1 | -
G3PAT160: glycerol-3-phosphate acyltransferase (C16:0) | Glycerol 3-phosphate + Palmitoyl-ACP (n-C16:0ACP) => 1-hexadecanoyl-sn-glycerol 3-phosphate + acyl carrier protein | cytosol | 2.3.1.15 | (YE149_RS07940 or WP_005160822.1) or (YE149_RS18000 and YE149_RS09030) | -
ACOAAGPAT160: palmitoyl-1-acylglycerol-3-phosphate O-acyltransferase | 1-hexadecanoyl-sn-glycerol 3-phosphate + Palmitoyl-CoA (n-C16:0CoA) => Coenzyme A + 1,2-dihexadecanoyl-sn-glycerol 3-phosphate | cytosol | 2.3.1.51 | YE149_RS09150 or WP_005160762.1 | -
DASYN160: CDP-diacylglycerol synthetase (n-C16:0) | CTP + proton + 1,2-dihexadecanoyl-sn-glycerol 3-phosphate => CDP-1,2-dihexadecanoylglycerol + Diphosphate | cytosol | 2.7.7.41 | WP_005164047.1 or YE149_RS01570 | -
CDAPPA160: CDP-Diacylglycerol pyrophostatase (n-C16:0) | CDP-1,2-dihexadecanoylglycerol + Water => CMP + 2 proton + 1,2-dihexadecanoyl-sn-glycerol 3-phosphate | cytosol | 3.6.1.26 | YE149_RS06210 | -
PGSA160: Phosphatidylglycerol synthase (n-C16:0) | CDP-1,2-dihexadecanoylglycerol + Glycerol 3-phosphate => CMP + proton + Phosphatidylglycerophosphate (dihexadecanoyl, n-C16:0) | cytosol | 2.7.8.5 | WP_005160174.1 or YE149_RS14365 | -
PGPP160: phosphatidylglycerol phosphate phosphatase (n-C16:0) | Water + Phosphatidylglycerophosphate (dihexadecanoyl, n-C16:0) => Phosphatidylglycerol (dihexadecanoyl, n-C16:0) + hydrogenphosphate | cytosol | 3.1.3.27 | (YE149_RS11030 or WP_005166509.1) or (WP_005165842.1 or YE149_RS15590) | -
PSSA160: Phosphatidylserine syntase (n-C16:0) | CDP-1,2-dihexadecanoylglycerol + L-serine => CMP + proton + phosphatidylserine (dihexadecanoyl, n-C16:0) | cytosol | 2.7.8.8 | YE149_RS10500 | -
PSD160: Phosphatidylserine decarboxylase (n-C16:0) | proton + phosphatidylserine (dihexadecanoyl, n-C16:0) => Carbon dioxide + phosphatidylethanolamine (dihexadecanoyl, n-C16:0) | cytosol | 4.1.1.65 | YE149_RS03945 or WP_005156446.1 | -
AGPAT160: 1-hexadecanoyl-sn-glycerol 3-phosphate O-acyltransferase (n-C16:0) | 1-hexadecanoyl-sn-glycerol 3-phosphate + Palmitoyl-ACP (n-C16:0ACP) => acyl carrier protein + 1,2-dihexadecanoyl-sn-glycerol 3-phosphate | cytosol | 2.3.1.51 | YE149_RS09150 or WP_005160762.1 | -
LPLIPAL1A160: Lysophospholipase L1 (2-acylglycerophosphotidate, n-C16:0) | 1-hexadecanoyl-sn-glycerol 3-phosphate + Water => Glycerol 3-phosphate + proton + Hexadecanoate (n-C16:0) | cytosol | 3.1.1.5 | WP_005166224.1 or YE149_RS04910 | -
G3PAT161: glycerol-3-phosphate acyltransferase (C16:1) | Glycerol 3-phosphate + cis-hexadec-9-enoyl-[acyl-carrier protein] (n-C16:1) => 1-hexadec-9-enoyl-sn-glycerol 3-phosphate + acyl carrier protein | cytosol | 2.3.1.15 | (WP_005160822.1 or YE149_RS07940) or (YE149_RS09030 and YE149_RS18000) | -
AGPAT161: 1-hexadec-7-enoyl-sn-glycerol 3-phosphate O-acyltransferase (n-C16:1) | 1-hexadec-9-enoyl-sn-glycerol 3-phosphate + cis-hexadec-9-enoyl-[acyl-carrier protein] (n-C16:1) => acyl carrier protein + 1,2-dihexadec-9-enoyl-sn-glycerol 3-phosphate | cytosol | 2.3.1.51 | WP_005160762.1 or YE149_RS09150 | -
DASYN161: CDP-diacylglycerol synthetase (n-C16:1) | CTP + proton + 1,2-dihexadec-9-enoyl-sn-glycerol 3-phosphate => CDP-1,2-dihexadec-9-enoylglycerol + Diphosphate | cytosol | 2.7.7.41 | WP_005164047.1 or YE149_RS01570 | -
CDAPPA161: CDP-Diacylglycerol pyrophostatase (n-C16:1) | CDP-1,2-dihexadec-9-enoylglycerol + Water => CMP + 2 proton + 1,2-dihexadec-9-enoyl-sn-glycerol 3-phosphate | cytosol | 3.6.1.26 | YE149_RS06210 | -
PGSA161: Phosphatidylglycerol synthase (n-C16:1) | CDP-1,2-dihexadec-9-enoylglycerol + Glycerol 3-phosphate => CMP + proton + Phosphatidylglycerophosphate (dihexadec-9-enoyl, n-C16:1) | cytosol | 2.7.8.5 | WP_005160174.1 or YE149_RS14365 | -
PGPP161: phosphatidylglycerol phosphate phosphatase (n-C16:1) | Water + Phosphatidylglycerophosphate (dihexadec-9-enoyl, n-C16:1) => Phosphatidylglycerol (dihexadec-9-enoyl, n-C16:1) + hydrogenphosphate | cytosol | 3.1.3.27 | (WP_005166509.1 or YE149_RS11030) or (WP_005165842.1 or YE149_RS15590) | -
PSSA161: Phosphatidylserine syntase (n-C16:1) | CDP-1,2-dihexadec-9-enoylglycerol + L-serine => CMP + proton + phosphatidylserine (dihexadec-9-enoyl, n-C16:1) | cytosol | 2.7.8.8 | YE149_RS10500 | -
PSD161: Phosphatidylserine decarboxylase (n-C16:1) | proton + phosphatidylserine (dihexadec-9-enoyl, n-C16:1) => Carbon dioxide + phosphatidylethanolamine (dihexadec-9enoyl, n-C16:1) | cytosol | 4.1.1.65 | WP_005156446.1 or YE149_RS03945 | -
LPLIPAL1A161: Lysophospholipase L1 (2-acylglycerophosphotidate, n-C16:1) | 1-hexadec-9-enoyl-sn-glycerol 3-phosphate + Water => Glycerol 3-phosphate + proton + Hexadecenoate (n-C16:1) | cytosol | 3.1.1.5 | YE149_RS04910 or WP_005166224.1 | -
G3PAT180: glycerol-3-phosphate acyltransferase (C18:0) | Glycerol 3-phosphate + Octadecanoyl-ACP (n-C18:0ACP) => 1-octadecanoyl-sn-glycerol 3-phosphate + acyl carrier protein | cytosol | 2.3.1.15 | (WP_005160822.1 or YE149_RS07940) or (YE149_RS18000 and YE149_RS09030) | -
ACOAAGPAT180: stearoyl-1-acylglycerol-3-phosphate O-acyltransferase | 1-octadecanoyl-sn-glycerol 3-phosphate + Stearoyl-CoA (n-C18:0CoA) => Coenzyme A + 1,2-dioctadecanoyl-sn-glycerol 3-phosphate | cytosol | 2.3.1.51 | WP_005160762.1 or YE149_RS09150 | -
DASYN180: CDP-diacylglycerol synthetase (n-C18:0) | CTP + proton + 1,2-dioctadecanoyl-sn-glycerol 3-phosphate => CDP-1,2-dioctadecanoylglycerol + Diphosphate | cytosol | 2.7.7.41 | WP_005164047.1 or YE149_RS01570 | -
CDAPPA180: CDP-Diacylglycerol pyrophostatase (n-C18:0) | CDP-1,2-dioctadecanoylglycerol + Water => CMP + 2 proton + 1,2-dioctadecanoyl-sn-glycerol 3-phosphate | cytosol | 3.6.1.26 | YE149_RS06210 | -
PGSA180: Phosphatidylglycerol synthase (n-C18:0) | CDP-1,2-dioctadecanoylglycerol + Glycerol 3-phosphate => CMP + proton + Phosphatidylglycerophosphate (dioctadecanoyl, n-C18:0) | cytosol | 2.7.8.5 | WP_005160174.1 or YE149_RS14365 | -
PGPP180: phosphatidylglycerol phosphate phosphatase (n-C18:0) | Water + Phosphatidylglycerophosphate (dioctadecanoyl, n-C18:0) => Phosphatidylglycerol (dioctadecanoyl, n-C18:0) + hydrogenphosphate | cytosol | 3.1.3.27 | (YE149_RS11030 or WP_005166509.1) or (WP_005165842.1 or YE149_RS15590) | -
PSSA180: Phosphatidylserine syntase (n-C18:0) | CDP-1,2-dioctadecanoylglycerol + L-serine => CMP + proton + phosphatidylserine (dioctadecanoyl, n-C18:0) | cytosol | 2.7.8.8 | YE149_RS10500 | -
PSD180: Phosphatidylserine decarboxylase (n-C18:0) | proton + phosphatidylserine (dioctadecanoyl, n-C18:0) => Carbon dioxide + phosphatidylethanolamine (dioctadecanoyl, n-C18:0) | cytosol | 4.1.1.65 | WP_005156446.1 or YE149_RS03945 | -
AGPAT180: 1-octadecanoyl-sn-glycerol 3-phosphate O-acyltransferase (n-C18:0) | 1-octadecanoyl-sn-glycerol 3-phosphate + Octadecanoyl-ACP (n-C18:0ACP) => acyl carrier protein + 1,2-dioctadecanoyl-sn-glycerol 3-phosphate | cytosol | 2.3.1.51 | WP_005160762.1 or YE149_RS09150 | -
LPLIPAL1A180: Lysophospholipase L1 (2-acylglycerophosphotidate, n-C18:0) | 1-octadecanoyl-sn-glycerol 3-phosphate + Water => Glycerol 3-phosphate + proton + octadecanoate (n-C18:0) | cytosol | 3.1.1.5 | YE149_RS04910 or WP_005166224.1 | -
G3PAT181: glycerol-3-phosphate acyltransferase (C18:1) | Glycerol 3-phosphate + cis-octadec-11-enoyl-[acyl-carrier protein] (n-C18:1) => 1-octadec-11-enoyl-sn-glycerol 3-phosphate + acyl carrier protein | cytosol | 2.3.1.15 | (WP_005160822.1 or YE149_RS07940) or (YE149_RS09030 and YE149_RS18000) | -
AGPAT181: 1-octadec-7-enoyl-sn-glycerol 3-phosphate O-acyltransferase (n-C18:1) | 1-octadec-11-enoyl-sn-glycerol 3-phosphate + cis-octadec-11-enoyl-[acyl-carrier protein] (n-C18:1) => acyl carrier protein + 1,2-dioctadec-11-enoyl-sn-glycerol 3-phosphate | cytosol | 2.3.1.51 | YE149_RS09150 or WP_005160762.1 | -
DASYN181: CDP-diacylglycerol synthetase (n-C18:1) | CTP + proton + 1,2-dioctadec-11-enoyl-sn-glycerol 3-phosphate => CDP-1,2-dioctadec-11-enoylglycerol + Diphosphate | cytosol | 2.7.7.41 | YE149_RS01570 or WP_005164047.1 | -
CDAPPA181: CDP-Diacylglycerol pyrophostatase (n-C18:1) | CDP-1,2-dioctadec-11-enoylglycerol + Water => CMP + 2 proton + 1,2-dioctadec-11-enoyl-sn-glycerol 3-phosphate | cytosol | 3.6.1.26 | YE149_RS06210 | -
PGSA181: Phosphatidylglycerol synthase (n-C18:1) | CDP-1,2-dioctadec-11-enoylglycerol + Glycerol 3-phosphate => CMP + proton + Phosphatidylglycerophosphate (dioctadec-11-enoyl, n-C18:1) | cytosol | 2.7.8.5 | WP_005160174.1 or YE149_RS14365 | -
PGPP181: phosphatidylglycerol phosphate phosphatase (n-C18:1) | Water + Phosphatidylglycerophosphate (dioctadec-11-enoyl, n-C18:1) => Phosphatidylglycerol (dioctadec-11-enoyl, n-C18:1) + hydrogenphosphate | cytosol | 3.1.3.27 | (WP_005166509.1 or YE149_RS11030) or (WP_005165842.1 or YE149_RS15590) | -
PSSA181: Phosphatidylserine syntase (n-C18:1) | CDP-1,2-dioctadec-11-enoylglycerol + L-serine => CMP + proton + phosphatidylserine (dioctadec-11-enoyl, n-C18:1) | cytosol | 2.7.8.8 | YE149_RS10500 | -
PSD181: Phosphatidylserine decarboxylase (n-C18:1) | proton + phosphatidylserine (dioctadec-11-enoyl, n-C18:1) => Carbon dioxide + phosphatidylethanolamine (dioctadec-11-enoyl, n-C18:1) | cytosol | 4.1.1.65 | YE149_RS03945 or WP_005156446.1 | -
LPLIPAL1A181: Lysophospholipase L1 (2-acylglycerophosphotidate, n-C18:1) | 1-octadec-11-enoyl-sn-glycerol 3-phosphate + Water => Glycerol 3-phosphate + proton + octadecenoate (n-C18:1) | cytosol | 3.1.1.5 | YE149_RS04910 or WP_005166224.1 | -
G3PATAI15: anteisopentadecanoyl-glycerol-3-phosphate O-acyltransferase | fa4coa,Anteiso-C15:0 CoA Anteisopentadecanoyl-CoA + Glycerol 3-phosphate + proton => 1-anteisopentadecanoyl-sn-glycerol 3-phosphate (12-methyl-tetradecanoyl, anteiso-C15) + Coenzyme A | cytosol | 2.3.1.15 | (WP_005160822.1 or YE149_RS07940) or (YE149_RS09030 and YE149_RS18000) | -
ACOAAGPATAI15: anteisopentadecanoyl-1-acylglycerol-3-phosphate O-acyltransferase | 1-anteisopentadecanoyl-sn-glycerol 3-phosphate (12-methyl-tetradecanoyl, anteiso-C15) + fa4coa,Anteiso-C15:0 CoA Anteisopentadecanoyl-CoA => Coenzyme A + proton + 1,2-dianteisopentadecanoyl-sn-glycerol 3-phosphate (12-methyl-tetradecanoyl, anteiso-C15) | cytosol | 2.3.1.51 | WP_005160762.1 or YE149_RS09150 | -
DASYNAI15: anteisopentadecanoyl-phosphatidate cytidylyltransferase | CTP + proton + 1,2-dianteisopentadecanoyl-sn-glycerol 3-phosphate (12-methyl-tetradecanoyl, anteiso-C15) => CDP-1,2-dianteisopentadecanoylglycerol (12-methyl-tetradecanoyl, anteiso-C15) + Diphosphate | cytosol | 2.7.7.41 | YE149_RS01570 or WP_005164047.1 | -
PGSAAI15: anteisopentadecanoyl-CDPdiacylglycerolsn-glycerol-3-phosphate 3-phosphatidyltransferase | CDP-1,2-dianteisopentadecanoylglycerol (12-methyl-tetradecanoyl, anteiso-C15) + Glycerol 3-phosphate => CMP + proton + Phosphatidylglycerophosphate (12-methyl-tetradecanoyl, anteiso-C15) | cytosol | 2.7.8.5 | WP_005160174.1 or YE149_RS14365 | -
PGPPAI15: anteisopentadecanoyl-Phosphatidylglycerophosphate phosphohydrolase | Water + Phosphatidylglycerophosphate (12-methyl-tetradecanoyl, anteiso-C15) => Phosphatidylglycerol (12-methyl-tetradecanoyl, anteiso-C15) + hydrogenphosphate | cytosol | 3.1.3.27 | (YE149_RS11030 or WP_005166509.1) or (WP_005165842.1 or YE149_RS15590) | -
PSSAAI15: anteisopentadecanoyl-CDPdiacylglycerol-serine O-phosphatidyltransferase | CDP-1,2-dianteisopentadecanoylglycerol (12-methyl-tetradecanoyl, anteiso-C15) + L-serine => CMP + proton + Phosphatidylserine (12-methyl-tetradecanoyl, anteiso-C15) | cytosol | 2.7.8.8 | YE149_RS10500 | -
PSDAI15: anteisopentadecanoyl-phosphatidylserine decarboxylase | proton + Phosphatidylserine (12-methyl-tetradecanoyl, anteiso-C15) => Carbon dioxide + Phosphatidylethanolamine (12-methyl-tetradecanoyl, anteiso-C15) | cytosol | 4.1.1.65 | YE149_RS03945 or WP_005156446.1 | -
G3PATAI17: anteisoheptadecanoyl-glycerol-3-phosphate O-acyltransferase | fa12coa,Anteiso-C17:0 CoA Anteisoheptadecanoyl-CoA + Glycerol 3-phosphate => 1-anteisoheptadecanoyl-sn-glycerol 3-phosphate (14-methyl-hexadecanoyl, anteiso-C17) + Coenzyme A | cytosol | 2.3.1.15 | (YE149_RS07940 or WP_005160822.1) or (YE149_RS09030 and YE149_RS18000) | -
ACOAAGPATAI17: anteisoheptadecanoyl-1-acylglycerol-3-phosphate O-acyltransferase | 1-anteisoheptadecanoyl-sn-glycerol 3-phosphate (14-methyl-hexadecanoyl, anteiso-C17) + fa12coa,Anteiso-C17:0 CoA Anteisoheptadecanoyl-CoA => Coenzyme A + 1,2-dianteisoheptadecanoyl-sn-glycerol 3-phosphate (14-methyl-hexadecanoyl, anteiso-C17) | cytosol | 2.3.1.51 | WP_005160762.1 or YE149_RS09150 | -
DASYNAI17: anteisoheptadecanoyl-phosphatidate cytidylyltransferase | CTP + proton + 1,2-dianteisoheptadecanoyl-sn-glycerol 3-phosphate (14-methyl-hexadecanoyl, anteiso-C17) => CDP-1,2-dianteisoheptadecanoylglycerol (14-methyl-hexadecanoyl, anteiso-C17) + Diphosphate | cytosol | 2.7.7.41 | WP_005164047.1 or YE149_RS01570 | -
PGSAAI17: anteisoheptadecanoyl-CDPdiacylglycerolsn-glycerol-3-phosphate 3-phosphatidyltransferase | CDP-1,2-dianteisoheptadecanoylglycerol (14-methyl-hexadecanoyl, anteiso-C17) + Glycerol 3-phosphate => CMP + proton + Phosphatidylglycerophosphate (14-methyl-hexadecanoyl, anteiso-C17) | cytosol | 2.7.8.5 | WP_005160174.1 or YE149_RS14365 | -
PGPPAI17: anteisoheptadecanoyl-Phosphatidylglycerophosphate phosphohydrolase | Water + Phosphatidylglycerophosphate (14-methyl-hexadecanoyl, anteiso-C17) => Phosphatidylglycerol (14-methyl-hexadecanoyl, anteiso-C17) + hydrogenphosphate | cytosol | 3.1.3.27 | (WP_005166509.1 or YE149_RS11030) or (YE149_RS15590 or WP_005165842.1) | -
PSSAAI17: anteisoheptadecanoyl-CDPdiacylglycerol-serine O-phosphatidyltransferase | CDP-1,2-dianteisoheptadecanoylglycerol (14-methyl-hexadecanoyl, anteiso-C17) + L-serine => CMP + proton + Phosphatidylserine (14-methyl-hexadecanoyl, anteiso-C17) | cytosol | 2.7.8.8 | YE149_RS10500 | -
PSDAI17: anteisoheptadecanoyl-phosphatidylserine decarboxylase | proton + Phosphatidylserine (14-methyl-hexadecanoyl, anteiso-C17) => Carbon dioxide + Phosphatidylethanolamine (14-methyl-hexadecanoyl, anteiso-C17) | cytosol | 4.1.1.65 | WP_005156446.1 or YE149_RS03945 | -
G3PATI14: isotetradecanoyl-glycerol-3-phosphate O-acyltransferase | Glycerol 3-phosphate + proton + fa1coa,Iso-C14:0 CoA Isotetradecanoyl-CoA => 1-isotetradecanoyl-sn-glycerol 3-phosphate (12-methyl-tridecanoyl, iso-C14) + Coenzyme A | cytosol | 2.3.1.15 | (YE149_RS07940 or WP_005160822.1) or (YE149_RS09030 and YE149_RS18000) | -
ACOAAGPATI14: isotetradecanoyl-1-acylglycerol-3-phosphate O-acyltransferase | 1-isotetradecanoyl-sn-glycerol 3-phosphate (12-methyl-tridecanoyl, iso-C14) + fa1coa,Iso-C14:0 CoA Isotetradecanoyl-CoA => Coenzyme A + proton + 1,2-diisotetradecanoyl-sn-glycerol 3-phosphate (12-methyl-tridecanoyl, iso-C14) | cytosol | 2.3.1.51 | YE149_RS09150 or WP_005160762.1 | -